Pathway: Microbial metabolism in diverse environments - Campylobacter insulaenigrae
KEGG pathway cis01120
Organism: Campylobacter insulaenigrae (Prokaryotes > Bacteria > Campylobacterota > Campylobacter)
The steps and any description are KEGG's general ones. This genome's genes are matched to them by orthology.
Class: Pathway map

Pentose phosphate pathway, non-oxidative phase, fructose-6P => ribose-5P (module M00007, complete in this genome)
1) D-Fructose 6-phosphate + D-Glyceraldehyde 3-phosphate <=> D-Erythrose 4-phosphate + D-Xylulose 5-phosphate (R01067, EC 2.2.1.1). Catalysed by transketolase: tkt (CINS_0111).
2) D-Erythrose 4-phosphate + D-Fructose 6-phosphate <=> Sedoheptulose 7-phosphate + D-Glyceraldehyde 3-phosphate. Sedoheptulose 7-phosphate + D-Glyceraldehyde 3-phosphate <=> D-Erythrose 4-phosphate + D-Fructose 6-phosphate (R08575, EC 2.2.1.2). Catalysed by transaldolase: tal (CINS_1314).
3) Sedoheptulose 7-phosphate + D-Glyceraldehyde 3-phosphate <=> D-Ribose 5-phosphate + D-Xylulose 5-phosphate (R01641, EC 2.2.1.1). Catalysed by transketolase: tkt.
4) D-Xylulose 5-phosphate <=> D-Ribulose 5-phosphate. D-Ribulose 5-phosphate <=> D-Xylulose 5-phosphate (R01529, EC 5.1.3.1). Catalysed by ribulose-phosphate 3-epimerase: rpe (CINS_0992).
5) D-Ribulose 5-phosphate <=> D-Ribose 5-phosphate. D-Ribose 5-phosphate <=> D-Ribulose 5-phosphate (R01056, EC 5.3.1.6). Catalysed by ribose 5-phosphate isomerase B: rpiB (CINS_0662).

Dissimilatory nitrate reduction, nitrate => ammonia (module M00530, complete in this genome)
1) Nitrate => Nitrite. Nitrite + Acceptor + H2O <=> Nitrate + Reduced acceptor (R00798, EC 1.7.99.-). Catalysed by nitrate reductase (cytochrome): napA (CINS_0982); nitrate reductase (cytochrome), electron transfer subunit: napB (CINS_0979). Alternatively: 2 Ferrocytochrome + Nitrate <=> 2 Ferricytochrome + Nitrite + H2O (R03071, EC 1.9.6.1). Catalysed by nitrate reductase (cytochrome): napA.
2) Nitrite <=> Ammonia. Ammonia + 2 H2O + 6 Ferricytochrome c <=> Nitrite + 6 Ferrocytochrome c + 6 H+ (R05712, EC 1.7.2.2). Catalysed by nitrite reductase (cytochrome c-552): nrfA (CINS_0988); cytochrome c nitrite reductase small subunit: nrfH (CINS_0987).

Phosphate acetyltransferase-acetate kinase pathway, acetyl-CoA => acetate (module M00579, complete in this genome)
1) Acetyl-CoA <=> Acetyl phosphate. Acetyl-CoA + Orthophosphate <=> CoA + Acetyl phosphate (R00230, EC 2.3.1.8). Catalysed by phosphate acetyltransferase: pta (CINS_0614).
2) Acetyl phosphate <=> Acetate. ATP + Acetate <=> ADP + Acetyl phosphate (R00315, EC 2.7.2.1). Catalysed by acetate kinase: ackA (CINS_0615).

Reductive pentose phosphate cycle (Calvin cycle) (module M00165, partly present)
1) CO2 + D-Ribulose 1,5-bisphosphate <=> 3-Phospho-D-glycerate. Reaction R00024. No gene is listed for this step.
2) 3-Phospho-D-glycerate <=> 3-Phospho-D-glyceroyl phosphate. ATP + 3-Phospho-D-glycerate <=> ADP + 3-Phospho-D-glyceroyl phosphate (R01512, EC 2.7.2.3). Catalysed by phosphoglycerate kinase: pgk (CINS_0398).
3) 3-Phospho-D-glyceroyl phosphate <=> D-Glyceraldehyde 3-phosphate. D-Glyceraldehyde 3-phosphate + Orthophosphate + NAD+ <=> 3-Phospho-D-glyceroyl phosphate + NADH + H+ (R01061, EC 1.2.1.12). Catalysed by glyceraldehyde 3-phosphate dehydrogenase (phosphorylating): gapA (CINS_0399).
4) D-Glyceraldehyde 3-phosphate <=> Glycerone phosphate (R01015, EC 5.3.1.1). Catalysed by triosephosphate isomerase (TIM): tpiA (CINS_0397).
5) D-Glyceraldehyde 3-phosphate + Glycerone phosphate <=> D-Fructose 1,6-bisphosphate. D-Fructose 1,6-bisphosphate <=> Glycerone phosphate + D-Glyceraldehyde 3-phosphate (R01068, EC 4.1.2.13). Catalysed by fructose-bisphosphate aldolase, class II: fbaA (CINS_0879).
6) D-Fructose 1,6-bisphosphate <=> D-Fructose 6-phosphate. D-Fructose 1,6-bisphosphate + H2O <=> D-Fructose 6-phosphate + Orthophosphate (R00762, EC 3.1.3.11). Catalysed by fructose-1,6-bisphosphatase I: fbp (CINS_0701).
7) D-Fructose 6-phosphate + D-Glyceraldehyde 3-phosphate <=> D-Erythrose 4-phosphate + D-Xylulose 5-phosphate. Reaction R01067 (tkt), as in step 1 of module M00007.
8) D-Erythrose 4-phosphate + Glycerone phosphate <=> Sedoheptulose 1,7-bisphosphate. Sedoheptulose 1,7-bisphosphate <=> Glycerone phosphate + D-Erythrose 4-phosphate (R01829, EC 4.1.2.13). Catalysed by fructose-bisphosphate aldolase, class II: fbaA.
9) From the product of step 7: D-Erythrose 4-phosphate + D-Fructose 6-phosphate <=> Sedoheptulose 7-phosphate + D-Glyceraldehyde 3-phosphate. Reaction R08575 (tal), as in step 2 of module M00007.
10) From the product of step 8: Sedoheptulose 1,7-bisphosphate <=> Sedoheptulose 7-phosphate. Reaction R01845. No gene is listed for this step.
11) Sedoheptulose 7-phosphate + D-Glyceraldehyde 3-phosphate <=> D-Ribose 5-phosphate + D-Xylulose 5-phosphate. Reaction R01641 (tkt), as in step 3 of module M00007.
12) D-Ribose 5-phosphate <=> D-Ribulose 5-phosphate. Reaction R01056 (rpiB), as in step 5 of module M00007.
13) From the product of step 11: D-Xylulose 5-phosphate <=> D-Ribulose 5-phosphate. Reaction R01529 (rpe), as in step 4 of module M00007.
14) D-Ribulose 5-phosphate <=> D-Ribulose 1,5-bisphosphate. Reaction R01523. No gene is listed for this step.

Pentose phosphate pathway (Pentose phosphate cycle) (module M00004, partly present)
1) beta-D-Glucose 6-phosphate <=> D-Glucono-1,5-lactone 6-phosphate. Reaction R02736 or R10907. No gene is listed for this step.
2) D-Glucono-1,5-lactone 6-phosphate <=> 6-Phospho-D-gluconate. Reaction R02035. No gene is listed for this step.
3) 6-Phospho-D-gluconate <=> D-Ribulose 5-phosphate. Reaction R01528 or R10221. No gene is listed for this step.
4) D-Ribulose 5-phosphate <=> D-Xylulose 5-phosphate. Reaction R01529 (rpe), as in step 4 of module M00007.
5) From the product of step 3: D-Ribulose 5-phosphate <=> D-Ribose 5-phosphate. Reaction R01056 (rpiB), as in step 5 of module M00007.
6) D-Ribose 5-phosphate + D-Xylulose 5-phosphate <=> Sedoheptulose 7-phosphate + D-Glyceraldehyde 3-phosphate. Reaction R01641 (tkt), as in step 3 of module M00007.
7) Sedoheptulose 7-phosphate + D-Glyceraldehyde 3-phosphate <=> D-Erythrose 4-phosphate + D-Fructose 6-phosphate. Reaction R08575 (tal), as in step 2 of module M00007.
8) D-Erythrose 4-phosphate + D-Xylulose 5-phosphate <=> D-Fructose 6-phosphate + D-Glyceraldehyde 3-phosphate. Reaction R01067 (tkt), as in step 1 of module M00007.
9) D-Fructose 6-phosphate <=> alpha-D-Glucose 6-phosphate. alpha-D-Glucose 6-phosphate <=> D-Fructose 6-phosphate (R13199, EC 5.3.1.9). Catalysed by glucose-6-phosphate isomerase: pgi (CINS_0245).
10) alpha-D-Glucose 6-phosphate <=> beta-D-Glucose 6-phosphate (R02739, EC 5.3.1.9). Catalysed by glucose-6-phosphate isomerase: pgi.

Further reactions
- Acetyl-CoA <=> Malonyl-CoA. ATP + Acetyl-CoA + HCO3- <=> ADP + Orthophosphate + Malonyl-CoA (R00742, EC 6.4.1.2). Catalysed by acetyl-CoA carboxylase, biotin carboxylase subunit: accC (CINS_1258); acetyl-CoA carboxylase carboxyl transferase subunit alpha: accA (CINS_0277); acetyl-CoA carboxylase carboxyl transferase subunit beta: accD (CINS_0204); acetyl-CoA carboxylase biotin carboxyl carrier protein: accB (CINS_1259).
- Succinate <=> Fumarate. Quinone + Succinate <=> Hydroquinone + Fumarate (R02164, EC 1.3.5.1). Catalysed by succinate dehydrogenase flavoprotein subunit: frdA (CINS_0328); succinate dehydrogenase iron-sulfur subunit: frdB (CINS_0329); succinate dehydrogenase subunit C: frdC (CINS_0327).
- Fumarate <=> (S)-Malate. (S)-Malate <=> Fumarate + H2O (R01082, EC 4.2.1.2). Catalysed by fumarate hydratase, class II: fumC (CINS_0403).
- 2-Hydroxymuconate <=> gamma-Oxalocrotonate (R03966, EC 5.3.2.6). Catalysed by 4-oxalocrotonate tautomerase: CINS_1348.
- 2-Hydroxy-5-methyl-cis,cis-muconate <=> 2-Oxo-5-methyl-cis-muconate (R05389, EC 5.3.2.6). Catalysed by 4-oxalocrotonate tautomerase: CINS_1348.
- Acetyl-CoA <=> Pyruvate. 2 Reduced ferredoxin + Acetyl-CoA + CO2 + 2 H+ <=> 2 Oxidized ferredoxin + Pyruvate + CoA (R01196, EC 1.2.7.1, 1.2.7.11). Catalysed by 2-oxoglutarate/2-oxoacid ferredoxin oxidoreductase subunit alpha: oorA (CINS_0796); 2-oxoglutarate/2-oxoacid ferredoxin oxidoreductase subunit beta: oorB (CINS_0795); pyruvate-ferredoxin/flavodoxin oxidoreductase: por (CINS_0371).
- Acetyl-CoA <=> Pyruvate. Pyruvate + CoA + Oxidized flavodoxin <=> Acetyl-CoA + CO2 + Reduced flavodoxin (R10866, EC 1.2.8.1). Catalysed by pyruvate-ferredoxin/flavodoxin oxidoreductase: por.
- Pyruvate <=> Oxaloacetate. ATP + Pyruvate + HCO3- <=> ADP + Orthophosphate + Oxaloacetate (R00344, EC 6.4.1.1). Catalysed by pyruvate carboxylase subunit A: pycA (CINS_0508); pyruvate carboxylase subunit B: pycB (CINS_1159).
- Succinyl-CoA <=> 2-Oxoglutarate. 2 Reduced ferredoxin + Succinyl-CoA + CO2 + 2 H+ <=> 2 Oxidized ferredoxin + 2-Oxoglutarate + CoA (R01197, EC 1.2.7.11, 1.2.7.3). Catalysed by 2-oxoglutarate/2-oxoacid ferredoxin oxidoreductase subunit alpha: oorA; 2-oxoglutarate/2-oxoacid ferredoxin oxidoreductase subunit beta: oorB; 2-oxoglutarate ferredoxin oxidoreductase subunit delta: oorD (CINS_0797); 2-oxoglutarate ferredoxin oxidoreductase subunit gamma: oorC (CINS_0794).
- Glycine <=> L-Serine. 5,10-Methylenetetrahydrofolate + Glycine + H2O <=> Tetrahydrofolate + L-Serine (R00945, EC 2.1.2.1). Catalysed by glycine hydroxymethyltransferase: glyA (CINS_0555).
- 2-Phospho-D-glycerate <=> Phosphoenolpyruvate. 2-Phospho-D-glycerate <=> Phosphoenolpyruvate + H2O (R00658, EC 4.2.1.11). Catalysed by enolase 1/2/3: eno (CINS_0140).
- 10-Formyltetrahydrofolate <=> 5,10-Methenyltetrahydrofolate. 5,10-Methenyltetrahydrofolate + H2O <=> 10-Formyltetrahydrofolate + H+ (R01655, EC 3.5.4.9). Catalysed by methylenetetrahydrofolate dehydrogenase (NADP+) / methenyltetrahydrofolate cyclohydrolase: folD (CINS_0503).
- 5,10-Methenyltetrahydrofolate <=> 5,10-Methylenetetrahydrofolate. 5,10-Methylenetetrahydrofolate + NADP+ <=> 5,10-Methenyltetrahydrofolate + NADPH (R01220, EC 1.5.1.5). Catalysed by methylenetetrahydrofolate dehydrogenase (NADP+) / methenyltetrahydrofolate cyclohydrolase: folD.
- L-Aspartate <=> 4-Phospho-L-aspartate. ATP + L-Aspartate <=> ADP + 4-Phospho-L-aspartate (R00480, EC 2.7.2.4). Catalysed by aspartate kinase: lysC (CINS_0649).
- 4-Phospho-L-aspartate <=> L-Aspartate 4-semialdehyde. L-Aspartate 4-semialdehyde + Orthophosphate + NADP+ <=> 4-Phospho-L-aspartate + NADPH + H+ (R02291, EC 1.2.1.11). Catalysed by aspartate-semialdehyde dehydrogenase: asd (CINS_0448).
- D-Altronate <=> 2-Dehydro-3-deoxy-D-gluconate. D-Altronate <=> 2-Dehydro-3-deoxy-D-gluconate + H2O (R01540, EC 4.2.1.7). Catalysed by altronate dehydratase small subunit: CINS_1513; altronate dehydratase large subunit: CINS_1512.
- Oxaloacetate <=> Phosphoenolpyruvate. ATP + Oxaloacetate <=> ADP + Phosphoenolpyruvate + CO2 (R00341, EC 4.1.1.49). Catalysed by phosphoenolpyruvate carboxykinase (ATP): pckA (CINS_1158).
- (S)-Malate <=> Pyruvate + CO2. (S)-Malate + NADP+ <=> Pyruvate + CO2 + NADPH + H+ (R00216, EC 1.1.1.40). Catalysed by malate dehydrogenase (oxaloacetate-decarboxylating)(NADP+): mez (CINS_1255).
- Sulfate <=> Adenylyl sulfate. ATP + Sulfate <=> Diphosphate + Adenylyl sulfate (R00529, EC 2.7.7.4). Catalysed by sulfate adenylyltransferase: sat (CINS_0239).
- (S)-Malate <=> Oxaloacetate. (S)-Malate + Quinone <=> Oxaloacetate + Hydroquinone (R00361, EC 1.1.5.4). Catalysed by malate dehydrogenase (quinone): mqo (CINS_0546).
- Glycolaldehyde <=> Glycolate. Glycolaldehyde + NAD+ + H2O <=> Glycolate + NADH + H+ (R01333, EC 1.2.1.21). Catalysed by lactaldehyde dehydrogenase / glycolaldehyde dehydrogenase: aldA (CINS_1507).
- Glycolate <=> Glyoxylate. Glycolate + Oxygen <=> Glyoxylate + Hydrogen peroxide (R00475, EC 1.1.3.15). Catalysed by glycolate dehydrogenase FAD-linked subunit: CINS_1179; glycolate dehydrogenase iron-sulfur subunit: CINS_1092.
- Glycolate <=> Glyoxylate. Glycolate + Acceptor <=> Glyoxylate + Reduced acceptor (R00476, EC 1.1.99.14). Catalysed by glycolate dehydrogenase FAD-linked subunit: CINS_1179; glycolate dehydrogenase iron-sulfur subunit: CINS_1092.
- Pyruvate <=> Phosphoenolpyruvate. ATP + Pyruvate <=> ADP + Phosphoenolpyruvate (R00200, EC 2.7.1.40). Catalysed by pyruvate kinase: pykF (CINS_0545).
- L-Glutamate <=> L-Glutamyl-tRNA(Glu). tRNA(Glu) + L-Glutamate + ATP <=> L-Glutamyl-tRNA(Glu) + Diphosphate + AMP (R05578, EC 6.1.1.17). Catalysed by glutamyl-tRNA synthetase: gltX2 (CINS_1256).
- L-Glutamyl-tRNA(Glu) <=> (S)-4-Amino-5-oxopentanoate. L-Glutamyl-tRNA(Glu) + NADPH + H+ <=> (S)-4-Amino-5-oxopentanoate + tRNA(Glu) + NADP+ (R04109, EC 1.2.1.70). Catalysed by glutamyl-tRNA reductase: hemA (CINS_0745).
- (S)-4-Amino-5-oxopentanoate <=> 5-Aminolevulinate. 5-Aminolevulinate <=> (S)-4-Amino-5-oxopentanoate (R02272, EC 5.4.3.8). Catalysed by glutamate-1-semialdehyde 2,1-aminomutase: hemL (CINS_0501).
- 5-Aminolevulinate <=> Porphobilinogen. 2 5-Aminolevulinate <=> Porphobilinogen + 2 H2O (R00036, EC 4.2.1.24). Catalysed by porphobilinogen synthase: hemB (CINS_1089).
- Porphobilinogen <=> Hydroxymethylbilane. 4 Porphobilinogen + H2O <=> Hydroxymethylbilane + 4 Ammonia (R00084, EC 2.5.1.61). Catalysed by hydroxymethylbilane synthase: hemC (CINS_0742).
- Hydroxymethylbilane <=> Uroporphyrinogen III. Hydroxymethylbilane <=> Uroporphyrinogen III + H2O (R03165, EC 4.2.1.75). Catalysed by uroporphyrinogen-III synthase: hemD (CINS_1081).
- 3-Phospho-D-glycerate <=> 3-Phosphonooxypyruvate. 3-Phospho-D-glycerate + NAD+ <=> 3-Phosphonooxypyruvate + NADH + H+ (R01513, EC 1.1.1.95). Catalysed by D-3-phosphoglycerate dehydrogenase / 2-oxoglutarate reductase: serA (CINS_1150).
- D-Ribose 5-phosphate <=> 5-Phospho-alpha-D-ribose 1-diphosphate. ATP + D-Ribose 5-phosphate <=> AMP + 5-Phospho-alpha-D-ribose 1-diphosphate (R01049, EC 2.7.6.1). Catalysed by ribose-phosphate pyrophosphokinase: prs (CINS_1233).
- D-Lysine <=> 6-Amino-2-oxohexanoate. D-Lysine + 2-Oxo acid <=> 6-Amino-2-oxohexanoate + D-Amino acid (R02851, EC 2.6.1.21). Catalysed by D-alanine transaminase: CINS_1134.
- L-Serine <=> 5,10-Methylenetetrahydromethanopterin. L-Serine + 5,6,7,8-Tetrahydromethanopterin <=> 5,10-Methylenetetrahydromethanopterin + Glycine + H2O (R09099, EC 2.1.2.1). Catalysed by glycine hydroxymethyltransferase: glyA.
- 2-Phospho-D-glycerate <=> 3-Phospho-D-glycerate (R01518, EC 5.4.2.12). Catalysed by 2,3-bisphosphoglycerate-independent phosphoglycerate mutase: pgm (CINS_0265).
- alpha-D-Glucose 6-phosphate <=> beta-D-Fructose 6-phosphate (R02740, EC 5.3.1.9). Catalysed by glucose-6-phosphate isomerase: pgi.
- 4-Hydroxybenzoate <=> Phenol. 4-Hydroxybenzoate <=> Phenol + CO2 (R01238, EC 4.1.1.61). Catalysed by flavin prenyltransferase: ubiX (CINS_0718).
- Formate <=> CO2. Formate + NAD+ <=> H+ + CO2 + NADH (R00519, EC 1.17.1.9). Catalysed by formate dehydrogenase major subunit: fdhF (CINS_0344); formate dehydrogenase iron-sulfur subunit: fdhG (CINS_0345); formate dehydrogenase subunit gamma: fdhC (CINS_0341).
- L-Aspartate 4-semialdehyde <=> (2S,4S)-4-Hydroxy-2,3,4,5-tetrahydrodipicolinate. L-Aspartate 4-semialdehyde + Pyruvate <=> (2S,4S)-4-Hydroxy-2,3,4,5-tetrahydrodipicolinate + H2O (R10147, EC 4.3.3.7). Catalysed by 4-hydroxy-tetrahydrodipicolinate synthase: dapA (CINS_0601).
- Ammonia <=> L-Glutamine. ATP + L-Glutamate + Ammonia <=> ADP + Orthophosphate + L-Glutamine (R00253, EC 6.3.1.2). Catalysed by glutamine synthetase: glnA (CINS_0971).
- 3'-Phosphoadenylyl sulfate <=> Adenylyl sulfate. 3'-Phosphoadenylyl sulfate + H2O <=> Adenylyl sulfate + Orthophosphate (R00508, EC 3.1.3.7). Catalysed by 3'(2'), 5'-bisphosphate nucleotidase: cysQ (CINS_0146).
- D-Glucose 1-phosphate <=> UDP-glucose. UTP + D-Glucose 1-phosphate <=> Diphosphate + UDP-glucose (R00289, EC 2.7.7.9). Catalysed by UTP--glucose-1-phosphate uridylyltransferase: galU (CINS_0246).
- O-Phospho-L-serine <=> L-Serine. O-Phospho-L-serine + H2O <=> L-Serine + Orthophosphate (R00582, EC 3.1.3.3). Catalysed by phosphoserine phosphatase: serB (CINS_1315).
- Ethanol <=> Acetaldehyde. Ethanol + NADP+ <=> Acetaldehyde + NADPH + H+ (R00746, EC 1.1.1.2). Catalysed by alcohol dehydrogenase (NADP+): CINS_0334.
- D-Fructose 1-phosphate <=> Glycerone phosphate. D-Fructose 1-phosphate <=> Glycerone phosphate + D-Glyceraldehyde (R02568, EC 4.1.2.13). Catalysed by fructose-bisphosphate aldolase, class II: fbaA.
- D-Glucose 1-phosphate <=> alpha-D-Glucose 6-phosphate (R00959, EC 5.4.2.2). Catalysed by phosphomannomutase / phosphoglucomutase: CINS_0255.
- L-Homoserine <=> O-Phospho-L-homoserine. ATP + L-Homoserine <=> ADP + O-Phospho-L-homoserine (R01771, EC 2.7.1.39). Catalysed by homoserine kinase: thrB (CINS_0210).
- O-Phospho-L-homoserine <=> L-Threonine. O-Phospho-L-homoserine + H2O <=> L-Threonine + Orthophosphate (R01466, EC 4.2.3.1). Catalysed by threonine synthase: thrC (CINS_0869).
- L-Homoserine <=> L-Aspartate 4-semialdehyde. L-Homoserine + NAD+ <=> L-Aspartate 4-semialdehyde + NADH + H+ (R01773, EC 1.1.1.3). Catalysed by homoserine dehydrogenase: hom (CINS_1358).
- L-Homoserine <=> L-Aspartate 4-semialdehyde. L-Homoserine + NADP+ <=> L-Aspartate 4-semialdehyde + NADPH + H+ (R01775, EC 1.1.1.3). Catalysed by homoserine dehydrogenase: hom.
- (S)-Lactaldehyde <=> (S)-Lactate. (S)-Lactaldehyde + NAD+ + H2O <=> (S)-Lactate + NADH + H+ (R01446, EC 1.2.1.22). Catalysed by lactaldehyde dehydrogenase / glycolaldehyde dehydrogenase: aldA.
- Trimethylamine N-oxide <=> Trimethylamine. Trimethylamine + 2 Ferricytochrome c + H2O <=> Trimethylamine N-oxide + 2 Ferrocytochrome c + 2 H+ (R02560, EC 1.7.2.3). Catalysed by trimethylamine-N-oxide reductase (cytochrome c): CINS_0409.
- N-Succinyl-LL-2,6-diaminoheptanedioate <=> LL-2,6-Diaminoheptanedioate. N-Succinyl-LL-2,6-diaminoheptanedioate + H2O <=> Succinate + LL-2,6-Diaminoheptanedioate (R02734, EC 3.5.1.18). Catalysed by succinyl-diaminopimelate desuccinylase: dapE (CINS_1113).
- LL-2,6-Diaminoheptanedioate <=> meso-2,6-Diaminoheptanedioate (R02735, EC 5.1.1.7). Catalysed by diaminopimelate epimerase: dapF (CINS_0056).
- meso-2,6-Diaminoheptanedioate <=> L-Lysine. meso-2,6-Diaminoheptanedioate <=> L-Lysine + CO2 (R00451, EC 4.1.1.20). Catalysed by diaminopimelate decarboxylase: lysA (CINS_1310).
- L-Fuculose 1-phosphate <=> (S)-Lactaldehyde + Glycerone phosphate. L-Fuculose 1-phosphate <=> Glycerone phosphate + (S)-Lactaldehyde (R02262, EC 4.1.2.17). Catalysed by L-fuculose-phosphate aldolase: CINS_1138.
- D-Allose 6-phosphate <=> D-Allulose 6-phosphate (R09030, EC 5.3.1.6). Catalysed by ribose 5-phosphate isomerase B: rpiB.
- O-Phospho-L-serine <=> 3-Phosphonooxypyruvate. O-Phospho-L-serine + 2-Oxoglutarate <=> 3-Phosphonooxypyruvate + L-Glutamate (R04173, EC 2.6.1.52). Catalysed by phosphoserine aminotransferase: serC (CINS_1298).
- 2,3,4,5-Tetrahydrodipicolinate <=> (2S,4S)-4-Hydroxy-2,3,4,5-tetrahydrodipicolinate. 2,3,4,5-Tetrahydrodipicolinate + NAD+ + H2O <=> (2S,4S)-4-Hydroxy-2,3,4,5-tetrahydrodipicolinate + NADH + H+ (R04198, EC 1.17.1.8). Catalysed by 4-hydroxy-tetrahydrodipicolinate reductase: dapB (CINS_1354).
- 2,3,4,5-Tetrahydrodipicolinate <=> (2S,4S)-4-Hydroxy-2,3,4,5-tetrahydrodipicolinate. 2,3,4,5-Tetrahydrodipicolinate + NADP+ + H2O <=> (2S,4S)-4-Hydroxy-2,3,4,5-tetrahydrodipicolinate + NADPH + H+ (R04199, EC 1.17.1.8). Catalysed by 4-hydroxy-tetrahydrodipicolinate reductase: dapB.
- 2,3,4,5-Tetrahydrodipicolinate <=> N-Succinyl-2-L-amino-6-oxoheptanedioate. Succinyl-CoA + 2,3,4,5-Tetrahydrodipicolinate + H2O <=> CoA + N-Succinyl-2-L-amino-6-oxoheptanedioate (R04365, EC 2.3.1.117). Catalysed by 2,3,4,5-tetrahydropyridine-2,6-dicarboxylate N-succinyltransferase: dapD (CINS_0243).
- Phenylacetonitrile <=> Phenylacetic acid. Phenylacetonitrile + 2 H2O <=> Phenylacetic acid + Ammonia (R07855, EC 3.5.5.1). Catalysed by nitrilase: CINS_1120.
- Benzonitrile <=> Benzoate. Benzonitrile + 2 H2O <=> Benzoate + Ammonia (R05591, EC 3.5.5.1). Catalysed by nitrilase: CINS_1120.
- 2-Dehydro-3-deoxy-L-fuconate <=> (S)-Lactaldehyde. 2-Dehydro-3-deoxy-L-fuconate <=> Pyruvate + (S)-Lactaldehyde (R13181, EC 4.1.2.64). Catalysed by 2-dehydro-3-deoxy-L-fuconate aldolase: CINS_1514.
- beta-L-Fucopyranose <=> L-Fucono-1,5-lactone. beta-L-Fucopyranose + NADP+ <=> L-Fucono-1,5-lactone + NADPH + H+ (R13105, EC 1.1.1.435). Catalysed by L-fucose dehydrogenase: CINS_1511.

Modules complete in this genome
- Pentose phosphate pathway, non-oxidative phase, fructose-6P => ribose-5P (M00007)
- Dissimilatory nitrate reduction, nitrate => ammonia (M00530)
- Phosphate acetyltransferase-acetate kinase pathway, acetyl-CoA => acetate (M00579)
